Murein Biosynthesis in an organism or community that the file does not name
Subsystem of SRR9206002.asm1 (Gibbons-Lab/2021_microbiome_course_data), a genome-scale metabolic model of an organism or community that the file does not name. It holds 11 reactions and 8 genes.
The model file names no subsystems; reactions are grouped by the subsystem or pathway that their identifiers have in BiGG, VMH, KEGG or MetaCyc, so a group may be only a fragment of its pathway.

- N-Acetyl-D-mannosamine + H2O + Phosphoenolpyruvate <=> N-Acetylneuraminate + Phosphate in the cytosol. N-Acetylneuraminate pyruvate-lyase (EC 2.5.1.56), no gene assigned.
- H2O + Two linked disacharide pentapeptide and tripeptide murein units (uncrosslinked, middle of chain) => D-Alanine + Two linked disacharide tetrapeptide and tripeptide murein units (uncrosslinked, middle of chain) in the periplasm. Murein D,D-carboxypeptidase (murein5p3p) (periplasm) (EC 3.4.16.4), encoded by k141_25_151.
- 2 Undecaprenyl-diphospho-N-acetylmuramoyl-(N-acetylglucosamine)-L-ala-D-glu-meso-2,6-diaminopimeloyl-D-ala-D-ala [cytosol] => 2 H+ [cytosol] + Two linked disacharide pentapeptide murein units (uncrosslinked, middle of chain) [periplasm] + 2 Undecaprenyl diphosphate [cytosol]. Murein polymerizing transglycosylase, encoded by k141_16_75 or k141_39_5 or k141_43_135 or (k141_16_81 and k141_43_135) or (k141_39_5 and k141_43_135) or (k141_15_348 and k141_16_81 and k141_43_135) or (k141_16_81 and k141_1_44 and k141_43_135) or (k141_16_81 and k141_39_5 and k141_43_135).
- Two linked disacharide pentapeptide murein units (uncrosslinked, middle of chain) => D-Alanine + Two disacharide linked murein units, pentapeptide crosslinked tetrapeptide (A2pm->D-ala) (middle of chain) in the periplasm. Murein crosslinking transpeptidase 1A:(A2pm->D-ala) (periplasm), encoded by k141_16_75 or k141_1_44 or k141_25_79 or k141_39_5 or (k141_16_75 and k141_39_5).
- H2O + Two disacharide linked murein units, pentapeptide crosslinked tetrapeptide (A2pm->D-ala) (middle of chain) => D-Alanine + Two disacharide linked murein units, tetrapeptide corsslinked tetrapeptide (A2pm->D-ala) (middle of chain) in the periplasm. Murein D,D-carboxypeptidase (murein5px4p) (periplasm) (EC 3.4.16.4), encoded by k141_25_151.
- Two linked disacharide pentapeptide murein units (uncrosslinked, middle of chain) => D-Alanyl-D-alanine + Two disacharide linked murein units, pentapeptide corsslinked tripeptide (A2pm->A2pm) (middle of chain) in the periplasm. Murein crosslinking transpeptidase 1B:(A2pm->A2pm) (periplasm), encoded by k141_1_44 or k141_25_79 or k141_39_5.
- H2O + Two linked disacharide pentapeptide murein units (uncrosslinked, middle of chain) => D-Alanine + Two linked disacharide pentapeptide and tetrapeptide murein units (uncrosslinked, middle of chain) in the periplasm. Murein D,D-carboxypeptidase (murein5p5p) (periplasm) (EC 3.4.16.4), encoded by k141_25_151.
- H2O + Two linked disacharide pentapeptide and tetrapeptide murein units (uncrosslinked, middle of chain) => D-Alanine + Two linked disacharide tetrapeptide murein units (uncrosslinked, middle of chain) in the periplasm. Murein D,D-carboxypeptidase (murein5p4p) (periplasm) (EC 3.4.16.4), encoded by k141_25_151.
- Two linked disacharide pentapeptide murein units (uncrosslinked, middle of chain) [periplasm] + Undecaprenyl-diphospho-N-acetylmuramoyl-(N-acetylglucosamine)-L-ala-D-glu-meso-2,6-diaminopimeloyl-D-ala-D-ala [cytosol] => H+ [cytosol] + Three linked disacharide pentapeptide murein units (uncrosslinked, middle of chain) [periplasm] + Undecaprenyl diphosphate [cytosol]. Murein polymerizing transglycosylase 2 (three linked units), encoded by k141_39_5 or k141_43_135 or (k141_16_81 and k141_43_135) or (k141_39_5 and k141_43_135) or (k141_15_348 and k141_16_81 and k141_43_135) or (k141_16_81 and k141_1_44 and k141_43_135) or (k141_16_81 and k141_39_5 and k141_43_135).
- Three linked disacharide pentapeptide murein units (uncrosslinked, middle of chain) => 2 D-Alanine + Three disacharide linked murein units (pentapeptide crosslinked tetrapeptide (A2pm->D-ala) tetrapeptide corsslinked tetrapeptide (A2pm->D-ala)) (middle of chain) in the periplasm. Murein crosslinking transpeptidase 1A:(A2pm->D-ala) (periplasm), encoded by k141_16_75 or k141_1_44 or k141_25_79 or k141_39_5 or (k141_16_75 and k141_39_5).
- H2O + Three disacharide linked murein units (pentapeptide crosslinked tetrapeptide (A2pm->D-ala) tetrapeptide corsslinked tetrapeptide (A2pm->D-ala)) (middle of chain) => D-Alanine + Three disacharide linked murein units (tetrapeptide crosslinked tetrapeptide (A2pm->D-ala) & tetrapeptide corsslinked tetrapeptide (A2pm->D-ala)) (middle of chain) in the periplasm. Murein D,D-carboxypeptidase (murein5px4px4p) (periplasm) (EC 3.4.16.4), encoded by k141_25_151.

Genes: k141_16_75, k141_1_44, k141_25_79, k141_39_5, k141_25_151, k141_43_135, k141_16_81, k141_15_348